# Metabolic pathways - Paracoccus homiensis (part 2 of 4)
KEGG pathway phoi01100
Organism: Paracoccus homiensis (Prokaryotes > Bacteria > Alphaproteobacteria > Paracoccus)
The steps and any description are KEGG's general ones. This genome's genes are matched to them by orthology.
Only part of this genome's gene assignments is listed here.

Pentose phosphate pathway, non-oxidative phase, fructose-6P => ribose-5P (module M00007, complete in this genome):
2) D-Erythrose 4-phosphate + D-Fructose 6-phosphate <=> Sedoheptulose 7-phosphate + D-Glyceraldehyde 3-phosphate. Sedoheptulose 7-phosphate + D-Glyceraldehyde 3-phosphate <=> D-Erythrose 4-phosphate + D-Fructose 6-phosphate (R08575, EC 2.2.1.2). Catalysed by transaldolase: fsa (ACLISE_00470).
3) Sedoheptulose 7-phosphate + D-Glyceraldehyde 3-phosphate <=> D-Ribose 5-phosphate + D-Xylulose 5-phosphate (R01641, EC 2.2.1.1). Catalysed by transketolase: tkt.
4) D-Xylulose 5-phosphate <=> D-Ribulose 5-phosphate. Reaction R01529.
5) D-Ribulose 5-phosphate <=> D-Ribose 5-phosphate. D-Ribose 5-phosphate <=> D-Ribulose 5-phosphate (R01056, EC 5.3.1.6). Catalysed by ribose 5-phosphate isomerase A: rpiA (ACLISE_05950).

Entner-Doudoroff pathway, glucose-6P => glyceraldehyde-3P + pyruvate (module M00008, complete in this genome):
1) beta-D-Glucose 6-phosphate <=> D-Glucono-1,5-lactone 6-phosphate. Reaction R02736 (zwf), as in step 1 of module M00006.
2) D-Glucono-1,5-lactone 6-phosphate <=> 6-Phospho-D-gluconate. Reaction R02035 (pgl), as in step 2 of module M00006.
3) 6-Phospho-D-gluconate <=> 2-Dehydro-3-deoxy-6-phospho-D-gluconate. 6-Phospho-D-gluconate <=> 2-Dehydro-3-deoxy-6-phospho-D-gluconate + H2O (R02036, EC 4.2.1.12). Catalysed by phosphogluconate dehydratase: edd (ACLISE_04210).
4) 2-Dehydro-3-deoxy-6-phospho-D-gluconate <=> D-Glyceraldehyde 3-phosphate + Pyruvate (R05605, EC 4.1.2.14). Catalysed by 2-dehydro-3-deoxyphosphogluconate aldolase / (4S)-4-hydroxy-2-oxoglutarate aldolase: eda (ACLISE_06000).

Lipoic acid biosynthesis, plants and bacteria, octanoyl-ACP => dihydrolipoyl-E2/H (module M00881, complete in this genome):
1) Octanoyl-[acp] <=> [Lipoyl-carrier protein E2]-N6-octanoyl-L-lysine. Octanoyl-[acp] + Lipoyl-carrier protein E2 <=> [Lipoyl-carrier protein E2]-N6-octanoyl-L-lysine + Acyl-carrier protein (R12427, EC 2.3.1.181). Catalysed by lipoyl(octanoyl) transferase: lipB (ACLISE_02135).
2) [Lipoyl-carrier protein E2]-N6-octanoyl-L-lysine <=> Enzyme N6-(dihydrolipoyl)lysine. [Lipoyl-carrier protein E2]-N6-octanoyl-L-lysine + [Fe-S] cluster scaffold protein carrying a [4Fe-4S]2+ cluster + 2 S-Adenosyl-L-methionine + 2 Reduced [2Fe-2S] ferredoxin + 8 H+ <=> Enzyme N6-(dihydrolipoyl)lysine + [Fe-S] cluster scaffold protein + 2 Hydrogen sulfide + 4 Fe2+ + 2 L-Methionine + 2 5'-Deoxyadenosine + 2 Oxidized [2Fe-2S] ferredoxin (R12423, EC 2.8.1.8). Catalysed by lipoyl synthase: lipA (ACLISE_06415).
3) From the substrate of step 1: Octanoyl-[acp] <=> [Glycine cleavage system H]-N6-octanoyl-L-lysine. Octanoyl-[acp] + Glycine cleavage system H <=> [Glycine cleavage system H]-N6-octanoyl-L-lysine + Acyl-carrier protein (R12428, EC 2.3.1.181). Catalysed by lipoyl(octanoyl) transferase: lipB.
4) [Glycine cleavage system H]-N6-octanoyl-L-lysine <=> Dihydrolipoylprotein. [Glycine cleavage system H]-N6-octanoyl-L-lysine + [Fe-S] cluster scaffold protein carrying a [4Fe-4S]2+ cluster + 2 S-Adenosyl-L-methionine + 2 Reduced [2Fe-2S] ferredoxin + 8 H+ <=> Dihydrolipoylprotein + [Fe-S] cluster scaffold protein + 2 Hydrogen sulfide + 4 Fe2+ + 2 L-Methionine + 2 5'-Deoxyadenosine + 2 Oxidized [2Fe-2S] ferredoxin (R12424, EC 2.8.1.8). Catalysed by lipoyl synthase: lipA.

UDP-MurNAc biosynthesis, Fru-6P => UDP-MurNAc (module M00995, complete in this genome):
1) D-Fructose 6-phosphate <=> D-Glucosamine 6-phosphate. L-Glutamine + D-Fructose 6-phosphate <=> L-Glutamate + D-Glucosamine 6-phosphate (R00768, EC 2.6.1.16). Catalysed by glutamine---fructose-6-phosphate transaminase (isomerizing): glmS (ACLISE_08565).
2) D-Glucosamine 6-phosphate <=> alpha-D-Glucosamine 1-phosphate. Reaction R02060.
3) alpha-D-Glucosamine 1-phosphate <=> N-Acetyl-alpha-D-glucosamine 1-phosphate. Acetyl-CoA + alpha-D-Glucosamine 1-phosphate <=> CoA + N-Acetyl-alpha-D-glucosamine 1-phosphate (R05332, EC 2.3.1.157). Catalysed by bifunctional UDP-N-acetylglucosamine pyrophosphorylase / glucosamine-1-phosphate N-acetyltransferase: glmU (ACLISE_08560).
4) N-Acetyl-alpha-D-glucosamine 1-phosphate <=> UDP-N-acetyl-alpha-D-glucosamine. UTP + N-Acetyl-alpha-D-glucosamine 1-phosphate <=> Diphosphate + UDP-N-acetyl-alpha-D-glucosamine (R00416, EC 2.7.7.23). Catalysed by bifunctional UDP-N-acetylglucosamine pyrophosphorylase / glucosamine-1-phosphate N-acetyltransferase: glmU.
5) UDP-N-acetyl-alpha-D-glucosamine <=> UDP-N-acetyl-3-(1-carboxyvinyl)-D-glucosamine. Phosphoenolpyruvate + UDP-N-acetyl-alpha-D-glucosamine <=> UDP-N-acetyl-3-(1-carboxyvinyl)-D-glucosamine + Orthophosphate (R00660, EC 2.5.1.7). Catalysed by UDP-N-acetylglucosamine 1-carboxyvinyltransferase: murA (ACLISE_04175).
6) UDP-N-acetyl-3-(1-carboxyvinyl)-D-glucosamine <=> UDP-N-acetylmuramate. Reaction R03191 or R03192.

Tryptophan biosynthesis, chorismate => tryptophan (module M00023, complete in this genome):
1) Chorismate <=> Anthranilate. Chorismate + Ammonia <=> Anthranilate + Pyruvate + H2O (R00985, EC 4.1.3.27). Catalysed by anthranilate synthase component I: trpE (ACLISE_06805); anthranilate synthase component II: ACLISE_06825. Alternatively: Chorismate + L-Glutamine <=> Anthranilate + Pyruvate + L-Glutamate (R00986, EC 4.1.3.27). Catalysed by anthranilate synthase component I: trpE; anthranilate synthase component II: ACLISE_06825.
2) Anthranilate <=> N-(5-Phospho-D-ribosyl)anthranilate. Reaction R01073.
3) N-(5-Phospho-D-ribosyl)anthranilate <=> 1-(2-Carboxyphenylamino)-1-deoxy-D-ribulose 5-phosphate. Reaction R03509.
4) 1-(2-Carboxyphenylamino)-1-deoxy-D-ribulose 5-phosphate <=> Indoleglycerol phosphate. Reaction R03508.
5) Indoleglycerol phosphate <=> L-Tryptophan. L-Serine + Indoleglycerol phosphate <=> L-Tryptophan + D-Glyceraldehyde 3-phosphate + H2O (R02722, EC 4.2.1.20). Catalysed by tryptophan synthase alpha chain: trpA (ACLISE_05860).

Ectoine biosynthesis, aspartate => ectoine (module M00033, complete in this genome):
1) L-Aspartate <=> 4-Phospho-L-aspartate. Reaction R00480.
2) 4-Phospho-L-aspartate <=> L-Aspartate 4-semialdehyde. Reaction R02291 (ACLISE_12370), as in step 2 of module M00016.
3) L-Aspartate 4-semialdehyde <=> L-2,4-Diaminobutanoate. L-Glutamate + L-Aspartate 4-semialdehyde <=> 2-Oxoglutarate + L-2,4-Diaminobutanoate (R06977, EC 2.6.1.76). Catalysed by diaminobutyrate-2-oxoglutarate transaminase: ectB (ACLISE_04555).
4) L-2,4-Diaminobutanoate <=> N(gamma)-Acetyldiaminobutyrate. L-2,4-Diaminobutanoate + Acetyl-CoA <=> N(gamma)-Acetyldiaminobutyrate + CoA (R06978, EC 2.3.1.178). Catalysed by L-2,4-diaminobutyric acid acetyltransferase: ectA (ACLISE_04560).
5) N(gamma)-Acetyldiaminobutyrate <=> Ectoine. Reaction R06979.

Betaine biosynthesis, choline => betaine (module M00555, complete in this genome):
1) Choline <=> Betaine aldehyde. Choline + Acceptor <=> Betaine aldehyde + Reduced acceptor (R01025, EC 1.1.99.1). Catalysed by choline dehydrogenase: betA (ACLISE_05160).
2) Betaine aldehyde <=> Betaine. Betaine aldehyde + NAD+ + H2O <=> Betaine + NADH + 2 H+ (R02565, EC 1.2.1.8). Catalysed by betaine-aldehyde dehydrogenase: betB (ACLISE_05155). Alternatively: Betaine aldehyde + NADP+ + H2O <=> Betaine + NADPH + 2 H+ (R02566, EC 1.2.1.8). Catalysed by betaine-aldehyde dehydrogenase: betB.

Glycogen biosynthesis, glucose-1P => glycogen/starch (module M00854, complete in this genome):
1) D-Glucose 1-phosphate <=> UDP-glucose. Reaction R00289.
2) UDP-glucose <=> Amylose. Reaction R00292.
3) From the substrate of step 1: D-Glucose 1-phosphate <=> ADP-glucose. ATP + D-Glucose 1-phosphate <=> Diphosphate + ADP-glucose (R00948, EC 2.7.7.27). Catalysed by glucose-1-phosphate adenylyltransferase: glgC (ACLISE_11705).
4) ADP-glucose <=> Amylose. ADP-glucose + Amylose <=> ADP + Amylose (R02421, EC 2.4.1.21). Catalysed by starch synthase: glgA (ACLISE_11700).
5) Amylose <=> Starch (R02110, EC 2.4.1.18). Catalysed by 1,4-alpha-glucan branching enzyme: glgB (ACLISE_11710).

Ectoine degradation, ectoine => aspartate (module M00919, complete in this genome):
1) Ectoine <=> N(alpha)-Acetyl-L-2,4-diaminobutyrate. Ectoine + H2O <=> N(alpha)-Acetyl-L-2,4-diaminobutyrate (R09800, EC 3.5.4.44). Catalysed by ectoine hydrolase: doeA (ACLISE_09155).
2) N(alpha)-Acetyl-L-2,4-diaminobutyrate <=> L-2,4-Diaminobutanoate. N(alpha)-Acetyl-L-2,4-diaminobutyrate + H2O <=> L-2,4-Diaminobutanoate + Acetate (R09801, EC 3.5.1.125). Catalysed by N2-acetyl-L-2,4-diaminobutanoate deacetylase: doeB (ACLISE_09150).
3) L-2,4-Diaminobutanoate <=> L-Aspartate 4-semialdehyde. Reaction R06977 (ectB), as in step 3 of module M00033.
4) L-Aspartate 4-semialdehyde <=> L-Aspartate. Reaction R09805.

Adenine ribonucleotide biosynthesis, IMP => ADP,ATP (module M00049, complete in this genome):
1) IMP <=> N6-(1,2-Dicarboxyethyl)-AMP. Reaction R01135.
2) N6-(1,2-Dicarboxyethyl)-AMP <=> AMP. N6-(1,2-Dicarboxyethyl)-AMP <=> Fumarate + AMP (R01083, EC 4.3.2.2). Catalysed by adenylosuccinate lyase: purB.
3) AMP => ADP. Reaction R00127 or R00333.
4) ADP <=> ATP. ATP + NDP <=> ADP + Nucleoside triphosphate (R00331, EC 2.7.4.6). Catalysed by nucleoside-diphosphate kinase: ndk (ACLISE_01335).

Polyamine biosynthesis, arginine => ornithine => putrescine (module M00134, complete in this genome):
1) L-Arginine <=> L-Ornithine. L-Arginine + H2O <=> L-Ornithine + Urea (R00551, EC 3.5.3.1). Catalysed by arginase: rocF (ACLISE_03615).
2) L-Ornithine <=> Putrescine. L-Ornithine <=> Putrescine + CO2 (R00670, EC 4.1.1.17). Catalysed by ornithine decarboxylase: ACLISE_01020.

Glutathione biosynthesis, glutamate => glutathione (module M00118, complete in this genome):
1) L-Glutamate <=> gamma-L-Glutamyl-L-cysteine. ATP + L-Glutamate + L-Cysteine <=> ADP + Orthophosphate + gamma-L-Glutamyl-L-cysteine (R00894, EC 6.3.2.2). Catalysed by glutamate---cysteine ligase: ACLISE_00950.
2) gamma-L-Glutamyl-L-cysteine <=> Glutathione. ATP + gamma-L-Glutamyl-L-cysteine + Glycine <=> ADP + Orthophosphate + Glutathione (R00497, EC 6.3.2.3). Catalysed by glutathione synthase: gshB (ACLISE_09870).

Leucine biosynthesis, 2-oxoisovalerate => 2-oxoisocaproate (module M00432, complete in this genome):
1) 3-Methyl-2-oxobutanoic acid + Acetyl-CoA <=> alpha-Isopropylmalate. Reaction R01213.
2) alpha-Isopropylmalate => (2R,3S)-3-Isopropylmalate. alpha-Isopropylmalate <=> 2-Isopropylmaleate + H2O (R03968, EC 4.2.1.33). Catalysed by 3-isopropylmalate/(R)-2-methylmalate dehydratase large subunit: leuC (ACLISE_03990), leuC (ACLISE_11460); 3-isopropylmalate/(R)-2-methylmalate dehydratase small subunit: leuD (ACLISE_03985), leuD (ACLISE_11475). Then: (2R,3S)-3-Isopropylmalate <=> 2-Isopropylmaleate + H2O (R04001, EC 4.2.1.33). Catalysed by 3-isopropylmalate/(R)-2-methylmalate dehydratase large subunit: leuC; 3-isopropylmalate/(R)-2-methylmalate dehydratase small subunit: leuD.
3) (2R,3S)-3-Isopropylmalate <=> 4-Methyl-2-oxopentanoate. Reaction R04426 then R01652.

dTDP-L-Rha biosynthesis, Glc-1P => dTDP-L-Rha (module M00793, complete in this genome):
1) D-Glucose 1-phosphate <=> dTDP-glucose. Reaction R02328.
2) dTDP-glucose <=> dTDP-4-oxo-6-deoxy-D-glucose. dTDP-glucose <=> dTDP-4-oxo-6-deoxy-D-glucose + H2O (R06513, EC 4.2.1.46). Catalysed by dTDP-glucose 4,6-dehydratase: rfbB (ACLISE_00730).
3) dTDP-4-oxo-6-deoxy-D-glucose <=> dTDP-4-dehydro-beta-L-rhamnose. Reaction R06514.
4) dTDP-4-dehydro-beta-L-rhamnose <=> dTDP-L-rhamnose. dTDP-L-rhamnose + NADP+ <=> dTDP-4-dehydro-beta-L-rhamnose + NADPH + H+ (R02777, EC 1.1.1.133). Catalysed by dTDP-4-dehydrorhamnose reductase: rfbD (ACLISE_00735).

Reductive pentose phosphate cycle (Calvin cycle) (module M00165, partly present):
1) CO2 + D-Ribulose 1,5-bisphosphate <=> 3-Phospho-D-glycerate. Reaction R00024.
2) 3-Phospho-D-glycerate <=> 3-Phospho-D-glyceroyl phosphate. Reaction R01512.
3) 3-Phospho-D-glyceroyl phosphate <=> D-Glyceraldehyde 3-phosphate. Reaction R01061 (gap), as in step 6 of module M00001.
4) D-Glyceraldehyde 3-phosphate <=> Glycerone phosphate. Reaction R01015 (tpiA), as in step 5 of module M00001.
5) D-Glyceraldehyde 3-phosphate + Glycerone phosphate <=> D-Fructose 1,6-bisphosphate. Reaction R01068.
6) D-Fructose 1,6-bisphosphate <=> D-Fructose 6-phosphate. D-Fructose 1,6-bisphosphate + H2O <=> D-Fructose 6-phosphate + Orthophosphate (R00762, EC 3.1.3.11). Catalysed by fructose-1,6-bisphosphatase II / sedoheptulose-1,7-bisphosphatase: glpX (ACLISE_11070).
7) D-Fructose 6-phosphate + D-Glyceraldehyde 3-phosphate <=> D-Erythrose 4-phosphate + D-Xylulose 5-phosphate. Reaction R01067 (tkt), as in step 1 of module M00007.
8) D-Erythrose 4-phosphate + Glycerone phosphate <=> Sedoheptulose 1,7-bisphosphate. Reaction R01829.
9) From the product of step 7: D-Erythrose 4-phosphate + D-Fructose 6-phosphate <=> Sedoheptulose 7-phosphate + D-Glyceraldehyde 3-phosphate. Reaction R08575 (fsa), as in step 2 of module M00007.
10) From the product of step 8: Sedoheptulose 1,7-bisphosphate <=> Sedoheptulose 7-phosphate. Sedoheptulose 1,7-bisphosphate + H2O <=> Sedoheptulose 7-phosphate + Orthophosphate (R01845, EC 3.1.3.11, 3.1.3.37). Catalysed by fructose-1,6-bisphosphatase II / sedoheptulose-1,7-bisphosphatase: glpX.
11) Sedoheptulose 7-phosphate + D-Glyceraldehyde 3-phosphate <=> D-Ribose 5-phosphate + D-Xylulose 5-phosphate. Reaction R01641 (tkt), as in step 3 of module M00007.
12) D-Ribose 5-phosphate <=> D-Ribulose 5-phosphate. Reaction R01056 (rpiA), as in step 5 of module M00007.
13) From the product of step 11: D-Xylulose 5-phosphate <=> D-Ribulose 5-phosphate. Reaction R01529.
14) D-Ribulose 5-phosphate <=> D-Ribulose 1,5-bisphosphate. Reaction R01523.

Heme biosynthesis, plants and bacteria, glutamate => heme (module M00121, partly present):
1) L-Glutamate <=> L-Glutamyl-tRNA(Glu). tRNA(Glu) + L-Glutamate + ATP <=> L-Glutamyl-tRNA(Glu) + Diphosphate + AMP (R05578, EC 6.1.1.17). Catalysed by glutamyl-tRNA synthetase: gltX (ACLISE_01450), gltX (ACLISE_01840).
2) L-Glutamyl-tRNA(Glu) <=> (S)-4-Amino-5-oxopentanoate. Reaction R04109.
3) (S)-4-Amino-5-oxopentanoate <=> 5-Aminolevulinate. Reaction R02272.
4) 5-Aminolevulinate <=> Porphobilinogen. 2 5-Aminolevulinate <=> Porphobilinogen + 2 H2O (R00036, EC 4.2.1.24). Catalysed by porphobilinogen synthase: hemB (ACLISE_04700).
5) Porphobilinogen <=> Hydroxymethylbilane. 4 Porphobilinogen + H2O <=> Hydroxymethylbilane + 4 Ammonia (R00084, EC 2.5.1.61). Catalysed by hydroxymethylbilane synthase: hemC (ACLISE_06860).
6) Hydroxymethylbilane <=> Uroporphyrinogen III. Reaction R03165.
7) Uroporphyrinogen III <=> Coproporphyrinogen III. Uroporphyrinogen III <=> Coproporphyrinogen III + 4 CO2 (R03197, EC 4.1.1.37). Catalysed by uroporphyrinogen decarboxylase: hemE (ACLISE_06865).
8) Coproporphyrinogen III <=> Protoporphyrinogen IX. Coproporphyrinogen III + Oxygen <=> Protoporphyrinogen IX + 2 CO2 + 2 H2O (R03220, EC 1.3.3.3). Catalysed by coproporphyrinogen III oxidase: hemF (ACLISE_06890). Alternatively: Coproporphyrinogen III + 2 S-Adenosyl-L-methionine <=> Protoporphyrinogen IX + 2 CO2 + 2 L-Methionine + 2 5'-Deoxyadenosine (R06895, EC 1.3.98.3). Catalysed by oxygen-independent coproporphyrinogen III oxidase: hemN (ACLISE_01395).
9) Protoporphyrinogen IX <=> Protoporphyrin. Reaction R03222 or R09489 or R12605.
10) Protoporphyrin <=> Heme. Protoporphyrin + Fe2+ <=> Heme + 2 H+ (R00310, EC 4.98.1.1). Catalysed by protoporphyrin/coproporphyrin ferrochelatase: hemH (ACLISE_09300).

Histidine biosynthesis, PRPP => histidine (module M00026, partly present):
1) 5-Phospho-alpha-D-ribose 1-diphosphate <=> 1-(5-Phospho-D-ribosyl)-ATP. 1-(5-Phospho-D-ribosyl)-ATP + Diphosphate <=> ATP + 5-Phospho-alpha-D-ribose 1-diphosphate (R01071, EC 2.4.2.17). Catalysed by ATP phosphoribosyltransferase: hisG (ACLISE_07565).
2) 1-(5-Phospho-D-ribosyl)-ATP <=> Phosphoribosyl-AMP. Reaction R04035.
3) Phosphoribosyl-AMP <=> 5-(5-Phospho-D-ribosylaminoformimino)-1-(5-phosphoribosyl)-imidazole-4-carboxamide. Phosphoribosyl-AMP + H2O <=> 5-(5-Phospho-D-ribosylaminoformimino)-1-(5-phosphoribosyl)-imidazole-4-carboxamide (R04037, EC 3.5.4.19). Catalysed by phosphoribosyl-AMP cyclohydrolase: hisI (ACLISE_06565).
4) 5-(5-Phospho-D-ribosylaminoformimino)-1-(5-phosphoribosyl)-imidazole-4-carboxamide <=> N-(5'-Phospho-D-1'-ribulosylformimino)-5-amino-1-(5''-phospho-D-ribosyl)-4-imidazolecarboxamide. Reaction R04640.
5) N-(5'-Phospho-D-1'-ribulosylformimino)-5-amino-1-(5''-phospho-D-ribosyl)-4-imidazolecarboxamide <=> D-erythro-1-(Imidazol-4-yl)glycerol 3-phosphate. N-(5'-Phospho-D-1'-ribulosylformimino)-5-amino-1-(5''-phospho-D-ribosyl)-4-imidazolecarboxamide + L-Glutamine <=> D-erythro-1-(Imidazol-4-yl)glycerol 3-phosphate + 1-(5'-Phosphoribosyl)-5-amino-4-imidazolecarboxamide + L-Glutamate (R04558, EC 4.3.2.10). Catalysed by imidazole glycerol-phosphate synthase subunit HisF: hisF (ACLISE_05115); imidazole glycerol-phosphate synthase subunit HisH: hisH (ACLISE_06040).
6) D-erythro-1-(Imidazol-4-yl)glycerol 3-phosphate <=> 3-(Imidazol-4-yl)-2-oxopropyl phosphate. Reaction R03457.
7) 3-(Imidazol-4-yl)-2-oxopropyl phosphate <=> L-Histidinol phosphate. Reaction R03243.
8) L-Histidinol phosphate <=> L-Histidinol. Reaction R03013.
9) L-Histidinol <=> L-Histidinal. L-Histidinol + NAD+ <=> L-Histidinal + NADH + H+ (R03012, EC 1.1.1.23). Catalysed by histidinol dehydrogenase: hisD (ACLISE_04185).
10) L-Histidinal <=> L-Histidine. L-Histidinal + H2O + NAD+ <=> L-Histidine + NADH + H+ (R01163, EC 1.1.1.23). Catalysed by histidinol dehydrogenase: hisD.

Pyrimidine deoxyribonucleotide biosynthesis, UDP => dTTP (module M00938, partly present):
1) UDP <=> dUDP. Reaction R02018.
2) dUDP <=> dUTP. ATP + dUDP <=> ADP + dUTP (R02331, EC 2.7.4.6). Catalysed by nucleoside-diphosphate kinase: ndk.
3) dUTP <=> dUMP. dUTP + H2O <=> dUMP + Diphosphate (R02100, EC 3.6.1.23). Catalysed by dUTP diphosphatase: dut (ACLISE_08770).
4) dUMP <=> dTMP. 5,10-Methylenetetrahydrofolate + dUMP + NADPH + H+ <=> Tetrahydrofolate + dTMP + NADP+ (R06613, EC 2.1.1.148). Catalysed by thymidylate synthase (FAD): thyX (ACLISE_07760).
5) dTMP <=> dTDP. ATP + dTMP <=> ADP + dTDP (R02094, EC 2.7.4.9). Catalysed by dTMP kinase: ACLISE_15990.
6) dTDP <=> dTTP. ATP + dTDP <=> ADP + dTTP (R02093, EC 2.7.4.6). Catalysed by nucleoside-diphosphate kinase: ndk.

Guanine ribonucleotide biosynthesis, IMP => GDP,GTP (module M00050, partly present):
1) IMP <=> Xanthosine 5'-phosphate. Reaction R01130.
2) Xanthosine 5'-phosphate <=> GMP. ATP + Xanthosine 5'-phosphate + Ammonia <=> AMP + Diphosphate + GMP (R01230, EC 6.3.5.2). Catalysed by GMP synthase (glutamine-hydrolysing): guaA (ACLISE_04610). Alternatively: ATP + Xanthosine 5'-phosphate + L-Glutamine + H2O <=> AMP + Diphosphate + GMP + L-Glutamate (R01231, EC 6.3.5.2). Catalysed by GMP synthase (glutamine-hydrolysing): guaA.
3) GMP <=> GDP. ATP + GMP <=> ADP + GDP (R00332, EC 2.7.4.8). Catalysed by guanylate kinase: gmk (ACLISE_05935).
4) GDP <=> GTP. ATP + GDP <=> ADP + GTP (R00330, EC 2.7.4.6). Catalysed by nucleoside-diphosphate kinase: ndk.

Deoxyribonucleotide biosynthesis, ADP/GDP/CDP/UDP => dATP/dGTP/dCTP/dUTP (module M00053, partly present):
1) ADP <=> dADP. Reaction R02017.
2) dADP <=> dATP. ATP + dADP <=> ADP + dATP (R01137, EC 2.7.4.6). Catalysed by nucleoside-diphosphate kinase: ndk.
3) New starting compound: GDP <=> dGDP. Reaction R02019.
4) dGDP <=> dGTP. ATP + dGDP <=> ADP + dGTP (R01857, EC 2.7.4.6). Catalysed by nucleoside-diphosphate kinase: ndk.
5) New starting compound: CDP <=> dCDP. Reaction R02024.
6) dCDP <=> dCTP. ATP + dCDP <=> ADP + dCTP (R02326, EC 2.7.4.6). Catalysed by nucleoside-diphosphate kinase: ndk.
7) New starting compound: UDP <=> dUDP. Reaction R02018.
8) dUDP <=> dUTP. Reaction R02331 (ndk), as in step 2 of module M00938.

Betaine degradation, bacteria, betaine => pyruvate (module M00975, partly present):
1) Betaine <=> N,N-Dimethylglycine. Reaction R13016.
2) N,N-Dimethylglycine <=> Sarcosine. Reaction R01564 or R01565 or R13028.
3) Sarcosine <=> Glycine. Sarcosine + H2O + Oxygen <=> Glycine + Formaldehyde + Hydrogen peroxide (R00610, EC 1.5.3.1). Catalysed by sarcosine oxidase, subunit delta: ACLISE_02635, ACLISE_12550; sarcosine oxidase, subunit gamma: ACLISE_12540. Alternatively: Sarcosine + Tetrahydrofolate + Oxygen <=> Glycine + 5,10-Methylenetetrahydrofolate + Hydrogen peroxide (R12967, EC 1.5.3.24). Catalysed by sarcosine oxidase, subunit delta: ACLISE_02635, ACLISE_12550; sarcosine oxidase, subunit gamma: ACLISE_12540.
4) Glycine <=> L-Serine. 5,10-Methylenetetrahydrofolate + Glycine + H2O <=> Tetrahydrofolate + L-Serine (R00945, EC 2.1.2.1). Catalysed by glycine hydroxymethyltransferase: glyA (ACLISE_02655), glyA (ACLISE_07100).
5) L-Serine <=> Pyruvate. L-Serine <=> Pyruvate + Ammonia (R00220, EC 4.3.1.19). Catalysed by threonine dehydratase: eutB (ACLISE_09165), ilvA (ACLISE_09745).

Urea cycle (module M00029, partly present):
1) Ammonia <=> Carbamoyl phosphate. Reaction R00149.
2) Carbamoyl phosphate + L-Ornithine <=> L-Citrulline. Carbamoyl phosphate + L-Ornithine <=> Orthophosphate + L-Citrulline (R01398, EC 2.1.3.3). Catalysed by ornithine carbamoyltransferase: argF (ACLISE_03665).
3) L-Citrulline + L-Aspartate <=> N-(L-Arginino)succinate. Reaction R01954.
4) N-(L-Arginino)succinate <=> L-Arginine + Fumarate. N-(L-Arginino)succinate <=> Fumarate + L-Arginine (R01086, EC 4.3.2.1). Catalysed by argininosuccinate lyase: argH (ACLISE_09465).
5) L-Arginine <=> L-Ornithine + Urea. Reaction R00551 (rocF), as in step 1 of module M00134.

Methionine degradation (module M00035, partly present):
1) L-Methionine <=> S-Adenosyl-L-methionine. Orthophosphate + Diphosphate + S-Adenosyl-L-methionine <=> ATP + L-Methionine + H2O (R00177, EC 2.5.1.6). Catalysed by S-adenosylmethionine synthetase: metK (ACLISE_08300).
2) S-Adenosyl-L-methionine <=> S-Adenosyl-L-homocysteine. S-Adenosyl-L-methionine + DNA cytosine <=> S-Adenosyl-L-homocysteine + 5-Methylcytosine in DNA (R04858, EC 2.1.1.37). Catalysed by DNA (cytosine-5)-methyltransferase 1: ACLISE_12675.
3) S-Adenosyl-L-homocysteine <=> L-Homocysteine. S-Adenosyl-L-homocysteine + H2O <=> Adenosine + L-Homocysteine (R00192, EC 3.13.2.1). Catalysed by adenosylhomocysteinase: ahcY (ACLISE_08295).
4) L-Serine + L-Homocysteine <=> L-Cystathionine. Reaction R01290.

Pyrimidine ribonucleotide biosynthesis, UMP => UDP/UTP,CDP/CTP (module M00052, partly present):
1) UMP <=> UDP. ATP + UMP <=> ADP + UDP (R00158, EC 2.7.4.22). Catalysed by uridylate kinase: pyrH (ACLISE_07240).
2) UDP <=> UTP. ATP + UDP <=> ADP + UTP (R00156, EC 2.7.4.6). Catalysed by nucleoside-diphosphate kinase: ndk.
3) UTP <=> CTP. Reaction R00571 or R00573.
4) CTP <=> CDP. ATP + CDP <=> ADP + CTP (R00570, EC 2.7.4.6). Catalysed by nucleoside-diphosphate kinase: ndk.

C1-unit interconversion, prokaryotes (module M00140, partly present):
1) Tetrahydrofolate <=> 5,10-Methylenetetrahydrofolate. Reaction R00945 (glyA), as in step 4 of module M00975.
2) 5,10-Methylenetetrahydrofolate <=> 5,10-Methenyltetrahydrofolate. 5,10-Methylenetetrahydrofolate + NADP+ <=> 5,10-Methenyltetrahydrofolate + NADPH (R01220, EC 1.5.1.5). Catalysed by methylenetetrahydrofolate dehydrogenase (NADP+) / methenyltetrahydrofolate cyclohydrolase: folD (ACLISE_01625), folD (ACLISE_14320).
3) 5,10-Methenyltetrahydrofolate <=> 10-Formyltetrahydrofolate. 5,10-Methenyltetrahydrofolate + H2O <=> 10-Formyltetrahydrofolate + H+ (R01655, EC 3.5.4.9). Catalysed by methylenetetrahydrofolate dehydrogenase (NADP+) / methenyltetrahydrofolate cyclohydrolase: folD.
4) 10-Formyltetrahydrofolate <=> Tetrahydrofolate. Reaction R00943.

NAD biosynthesis, aspartate => quinolinate => NAD (module M00115, partly present):
1) L-Aspartate <=> Iminoaspartate. Reaction R00481 or R07410 or R07407.
2) Iminoaspartate <=> Quinolinate. Quinolinate + 2 H2O + Orthophosphate <=> Iminoaspartate + Glycerone phosphate (R04292, EC 2.5.1.72). Catalysed by quinolinate synthase: nadA (ACLISE_04935).
3) Quinolinate <=> Nicotinate D-ribonucleotide. Nicotinate D-ribonucleotide + Diphosphate + CO2 <=> Quinolinate + 5-Phospho-alpha-D-ribose 1-diphosphate (R03348, EC 2.4.2.19). Catalysed by nicotinate-nucleotide pyrophosphorylase (carboxylating): nadC (ACLISE_04925).
4) Nicotinate D-ribonucleotide <=> Deamino-NAD+. ATP + Nicotinate D-ribonucleotide <=> Diphosphate + Deamino-NAD+ (R03005, EC 2.7.7.18). Catalysed by nicotinate-nucleotide adenylyltransferase: ACLISE_05790.
5) Deamino-NAD+ <=> NAD+. Reaction R00189 or R00257.

Glycine cleavage system (module M00621, partly present):
1) Glycine + Lipoylprotein <=> [Protein]-S8-aminomethyldihydrolipoyllysine + CO2. Reaction R03425.
2) [Protein]-S8-aminomethyldihydrolipoyllysine + Tetrahydrofolate <=> Dihydrolipoylprotein + 5,10-Methylenetetrahydrofolate + Ammonia (R04125, EC 2.1.2.10). Catalysed by glycine cleavage system T protein (aminomethyltransferase): gcvT (ACLISE_12080).
3) Dihydrolipoylprotein <=> Lipoylprotein. Dihydrolipoylprotein + NAD+ <=> Lipoylprotein + NADH + H+ (R03815, EC 1.8.1.4). Catalysed by dihydrolipoyl dehydrogenase: lpdA.
4) From the substrate of step 2: Glycine + Tetrahydrofolate <=> Ammonia + 5,10-Methylenetetrahydrofolate. Glycine + Tetrahydrofolate + NAD+ <=> 5,10-Methylenetetrahydrofolate + Ammonia + CO2 + NADH + H+ (R01221, EC 1.4.1.27). Catalysed by dihydrolipoyl dehydrogenase: lpdA; glycine cleavage system T protein (aminomethyltransferase): gcvT; glycine cleavage system H protein: gcvH (ACLISE_12085).

Proline biosynthesis, glutamate => proline (module M00015, partly present):
1) L-Glutamate <=> L-Glutamyl 5-phosphate. ATP + L-Glutamate <=> ADP + L-Glutamyl 5-phosphate (R00239, EC 2.7.2.11). Catalysed by glutamate 5-kinase: proB (ACLISE_06455).
2) L-Glutamyl 5-phosphate <=> L-Glutamate 5-semialdehyde. Reaction R03313.
3) L-Glutamate 5-semialdehyde <=> (S)-1-Pyrroline-5-carboxylate. L-Glutamate 5-semialdehyde <=> (S)-1-Pyrroline-5-carboxylate + H2O (R03314). Non-enzymatic.
4) (S)-1-Pyrroline-5-carboxylate <=> L-Proline. L-Proline + NADP+ <=> (S)-1-Pyrroline-5-carboxylate + NADPH + H+ (R01251, EC 1.5.1.2). Catalysed by pyrroline-5-carboxylate reductase: proC (ACLISE_01895).

Guanine ribonucleotide degradation, GMP => Urate (module M00959, partly present):
1) GMP <=> Guanosine. GMP + H2O <=> Guanosine + Orthophosphate (R01227, EC 3.1.3.5). Catalysed by 5'/3'-nucleotidase: surE (ACLISE_05005).
2) Guanosine <=> Guanine. Reaction R02147.
3) Guanine <=> Xanthine. Guanine + H2O <=> Xanthine + Ammonia (R01676, EC 3.5.4.3). Catalysed by guanine deaminase: guaD (ACLISE_04910).
4) Xanthine <=> Urate. Reaction R02103 or R02107.

Dimethylsulfoniopropionate (DMSP) degradation, demethylation pathway, DMSP => methanethiol (module M00990, partly present):
1) S,S-Dimethyl-beta-propiothetin <=> 3-(Methylthio)propanoate. Reaction R10333.
2) 3-(Methylthio)propanoate <=> 3-(Methylthio)propanoyl-CoA. ATP + 3-(Methylthio)propanoate + CoA <=> AMP + Diphosphate + 3-(Methylthio)propanoyl-CoA (R10820, EC 6.2.1.44). Catalysed by 3-(methylthio)propionyl---CoA ligase: ACLISE_08510.
3) 3-(Methylthio)propanoyl-CoA <=> 3-(Methylthio)acryloyl-CoA. 3-(Methylthio)propanoyl-CoA + Acceptor <=> 3-(Methylthio)acryloyl-CoA + Reduced acceptor (R11130, EC 1.3.99.41). Catalysed by 3-(methylsulfanyl)propanoyl-CoA dehydrogenase: ACLISE_09695.
4) 3-(Methylthio)acryloyl-CoA <=> Methanethiol + Acetaldehyde. Reaction R10936.

Further reactions:
- trans-Hexadec-2-enoyl-CoA <=> (S)-3-Hydroxyhexadecanoyl-CoA. (S)-3-Hydroxyhexadecanoyl-CoA <=> trans-Hexadec-2-enoyl-CoA + H2O (R04738, EC 4.2.1.17). Catalysed by 3-hydroxyacyl-CoA dehydrogenase / enoyl-CoA hydratase / 3-hydroxybutyryl-CoA epimerase: ACLISE_08970.
